2702.328 (emmamglass/Gardnerella_Pangenome): Aminoacyl-tRNA biosynthesis
Organism: Gardnerella vaginalis
19 reactions and 24 genes.
The model file names no subsystems; reactions are grouped by the subsystem or pathway that their identifiers have in BiGG, VMH, KEGG or MetaCyc, so a group may be only a fragment of its pathway.
The model names genes by KEGG entries, such as gvg:HMPREF0421_20832. These are probably homologs, not this organism's own genes.

reaction | equation | compartment | EC | gene rule | PMID
Aspartyl-tRNA synthetase | L-Aspartate + tRNA(Asp) + ATP <=> AMP + L-Aspartyl-tRNA(Asp) + PPi + H+ | cytosol | 6.1.1.12, 6.1.1.23 | gvg:HMPREF0421_20832 | -
Isoleucyl-tRNA synthetase | L-Isoleucine + tRNA(Ile) + ATP <=> L-Isoleucyl-tRNA(Ile) + PPi + AMP + H+ | cytosol | 6.1.1.5 | cgw:UR58_C0001G0310 or gvh:HMPREF9231_1070 | -
L-Phenylalanine:tRNA(Ala) ligase (AMP-forming) | L-Phenylalanine + tRNA(Phe) + ATP <=> L-Phenylalanyl-tRNA(Phe) + PPi + AMP + H+ | cytosol | 6.1.1.20 | gvg:HMPREF0421_20584 or gvh:HMPREF9231_0965 | -
L-Lysine:tRNALys ligase (AMP-forming) | L-Lysine + tRNA(Lys) + ATP <=> L-Lysyl-tRNA + PPi + AMP | cytosol | 6.1.1.6 | mul:MUL_1626 or gvg:HMPREF0421_20537 | -
L-Leucine:tRNA(Leu) ligase (AMP-forming) | tRNA(Leu) + ATP + L-Leucine <=> L-Leucyl-tRNA + PPi + AMP + H+ | cytosol | 6.1.1.4 | gvg:HMPREF0421_20733 | -
L-Methionine:tRNAMet ligase (AMP-forming) | tRNA(Met) + ATP + L-Methionine <=> L-Methionyl-tRNA + PPi + AMP + H+ | cytosol | 6.1.1.10 | gvg:HMPREF0421_20283 | -
L-Tyrosine:tRNA(Tyr) ligase (AMP-forming) | L-Tyrosine + tRNA(Tyr) + ATP <=> L-Tyrosyl-tRNA(Tyr) + PPi + AMP + H+ | cytosol | 6.1.1.1 | gvg:HMPREF0421_20590 | -
L-Tryptophan -tRNA(Trp) ligase (AMP-forming) | L-Tryptophan + tRNA(Trp) + ATP <=> L-Tryptophanyl-tRNA(Trp) + PPi + AMP + H+ | cytosol | 6.1.1.2 | gvg:HMPREF0421_20153 | -
L-Threonine:tRNA(Thr) ligase (AMP-forming) | tRNA(Thr) + ATP + L-Threonine <=> L-Threonyl-tRNA(Thr) + PPi + AMP + 2 H+ | cytosol | 6.1.1.3 | gvg:HMPREF0421_20690 | -
L-Valine:tRNAVal ligase (AMP-forming) | tRNA(Val) + ATP + L-Valine <=> L-Valyl-tRNA(Val) + PPi + AMP + H+ | cytosol | 6.1.1.9 | gvh:HMPREF9231_0202 | -
Alanine---Trna Ligase | tRNA(Ala) + ATP + L-Alanine <=> L-Alanyl-tRNA + PPi + AMP + H+ | cytosol | 6.1.1.7 | gvg:HMPREF0421_21093 | -
Histidyl-tRNA synthetase | L-Histidine + tRNA(His) + ATP <=> L-Histidyl-tRNA(His) + PPi + AMP + H+ | cytosol | 6.1.1.21 | gvh:HMPREF9231_0740 | -
Arginyl-tRNA synthetase | tRNA(Arg) + ATP + L-Arginine <=> L-Arginyl-tRNA + PPi + AMP + H+ | cytosol | 6.1.1.19 | gvg:HMPREF0421_21318 | -
L-Serine:tRNA(Ser) ligase (AMP-forming) | tRNA(Ser) + ATP + L-Serine <=> L-Seryl-tRNA(Ser) + PPi + AMP + 2 H+ | cytosol | 6.1.1.11 | gvg:HMPREF0421_20415 | -
Glycine:tRNA(Gly) ligase (AMP-forming) | tRNA(Gly) + ATP + Glycine <=> Glycyl-tRNA(Gly) + PPi + AMP + H+ | cytosol | 6.1.1.14 | gvg:HMPREF0421_20511 | -
L-Cysteine:tRNA(Cys) ligase (AMP-forming) | tRNA(Cys) + ATP + L-Cysteine <=> L-Cysteinyl-tRNA(Cys) + PPi + AMP + H+ | cytosol | 6.1.1.16 | gvg:HMPREF0421_21138 | -
L-Proline:tRNA(Pro) ligase (AMP-forming) | tRNA(Pro) + ATP + L-Proline <=> L-Prolyl-tRNA(Pro) + PPi + AMP + 2 H+ | cytosol | 6.1.1.15 | gvh:HMPREF9231_0633 | -
Glu-Trna(Gln):L-Glutamine Amido-Ligase(Adp-Forming) | Glu-tRNA(Gln) + H2O + ATP + L-Glutamine <=> Gln-tRNA(Gln) + ADP + Phosphate + L-Glutamate + H+ | cytosol | 6.3.5.7 | gvg:HMPREF0421_20064 or gvg:HMPREF0421_20065 or gva:HMPREF0424_0106 or nac:AQV86_03005 | -
Asp-tRNA(Asn):L-glutamine amido-ligase (ADP-forming) | Asn-tRNA(Asn) + ADP + Phosphate + L-Glutamate + 2 H+ <=> Asp-tRNA(Asn) + H2O + ATP + L-Glutamine | cytosol | 6.3.5.6 | gvg:HMPREF0421_20064 or gvg:HMPREF0421_20065 or gva:HMPREF0424_0106 or nac:AQV86_03005 | -